Porphyrin metabolism - Cronobacter sakazakii ATCC 29544
KEGG pathway csj00860
Organism: Cronobacter sakazakii ATCC 29544 (Prokaryotes > Bacteria > Enterobacteria > Cronobacter)
Derived from the reference map by orthology, which does not show that the pathway is active here.
Class: Metabolism > Metabolism of cofactors and vitamins

## Heme biosynthesis, plants and bacteria, glutamate => heme (module M00121, complete in this genome)
1) L-Glutamate => L-Glutamyl-tRNA(Glu). tRNA(Glu) + L-Glutamate + ATP <=> L-Glutamyl-tRNA(Glu) + Diphosphate + AMP (R05578, EC 6.1.1.17). Catalysed by glutamyl-tRNA synthetase: CSK29544_02046.
2) L-Glutamyl-tRNA(Glu) => (S)-4-Amino-5-oxopentanoate. L-Glutamyl-tRNA(Glu) + NADPH + H+ <=> (S)-4-Amino-5-oxopentanoate + tRNA(Glu) + NADP+ (R04109, EC 1.2.1.70). Catalysed by glutamyl-tRNA reductase: CSK29544_02798.
3) (S)-4-Amino-5-oxopentanoate => 5-Aminolevulinate. 5-Aminolevulinate <=> (S)-4-Amino-5-oxopentanoate (R02272, EC 5.4.3.8). Catalysed by glutamate-1-semialdehyde 2,1-aminomutase: CSK29544_00111.
4) 5-Aminolevulinate => Porphobilinogen. 2 5-Aminolevulinate <=> Porphobilinogen + 2 H2O (R00036, EC 4.2.1.24). Catalysed by porphobilinogen synthase: CSK29544_04212.
5) Porphobilinogen => Hydroxymethylbilane. 4 Porphobilinogen + H2O <=> Hydroxymethylbilane + 4 Ammonia (R00084, EC 2.5.1.61). Catalysed by hydroxymethylbilane synthase: CSK29544_00715.
6) Hydroxymethylbilane => Uroporphyrinogen III. Hydroxymethylbilane <=> Uroporphyrinogen III + H2O (R03165, EC 4.2.1.75). Catalysed by uroporphyrinogen-III synthase: CSK29544_00716.
7) Uroporphyrinogen III => Coproporphyrinogen III. Uroporphyrinogen III <=> Coproporphyrinogen III + 4 CO2 (R03197, EC 4.1.1.37). Catalysed by uroporphyrinogen decarboxylase: CSK29544_00646.
8) Coproporphyrinogen III => Protoporphyrinogen IX. Coproporphyrinogen III + Oxygen <=> Protoporphyrinogen IX + 2 CO2 + 2 H2O (R03220, EC 1.3.3.3). Catalysed by coproporphyrinogen III oxidase: CSK29544_02025. Alternatively: Coproporphyrinogen III + 2 S-Adenosyl-L-methionine <=> Protoporphyrinogen IX + 2 CO2 + 2 L-Methionine + 2 5'-Deoxyadenosine (R06895, EC 1.3.98.3). Catalysed by oxygen-independent coproporphyrinogen III oxidase: CSK29544_00972.
9) Protoporphyrinogen IX => Protoporphyrin. Protoporphyrinogen IX + 3 Quinone <=> Protoporphyrin + 3 Hydroquinone (R09489, EC 1.3.5.3). Catalysed by menaquinone-dependent protoporphyrinogen oxidase: CSK29544_00671.
10) Protoporphyrin => Heme. Protoporphyrin + Fe2+ <=> Heme + 2 H+ (R00310, EC 4.98.1.1). Catalysed by protoporphyrin/coproporphyrin ferrochelatase: CSK29544_04073.

## Siroheme biosynthesis, glutamyl-tRNA => siroheme (module M00846, complete in this genome)
1) L-Glutamyl-tRNA(Glu) => (S)-4-Amino-5-oxopentanoate. Reaction R04109 (CSK29544_02798), as in step 2 of module M00121.
2) (S)-4-Amino-5-oxopentanoate => 5-Aminolevulinate. Reaction R02272 (CSK29544_00111), as in step 3 of module M00121.
3) 5-Aminolevulinate => Porphobilinogen. Reaction R00036 (CSK29544_04212), as in step 4 of module M00121.
4) Porphobilinogen => Hydroxymethylbilane. Reaction R00084 (CSK29544_00715), as in step 5 of module M00121.
5) Hydroxymethylbilane => Uroporphyrinogen III. Reaction R03165 (CSK29544_00716), as in step 6 of module M00121.
6) Uroporphyrinogen III => Precorrin 2. 2 S-Adenosyl-L-methionine + Uroporphyrinogen III <=> 2 S-Adenosyl-L-homocysteine + Precorrin 2 (R03194, EC 2.1.1.107). Catalysed by uroporphyrin-III C-methyltransferase / precorrin-2 dehydrogenase / sirohydrochlorin ferrochelatase: CSK29544_01251, CSK29544_01784; uroporphyrin-III C-methyltransferase: CSK29544_00717.
7) Precorrin 2 => Sirohydrochlorin. Precorrin 2 + NAD+ <=> Sirohydrochlorin + NADH + H+ (R03947, EC 1.3.1.76). Catalysed by uroporphyrin-III C-methyltransferase / precorrin-2 dehydrogenase / sirohydrochlorin ferrochelatase: CSK29544_01251, CSK29544_01784.
8) Sirohydrochlorin => Siroheme. Siroheme + 2 H+ <=> Fe2+ + Sirohydrochlorin (R02864, EC 4.99.1.4). Catalysed by uroporphyrin-III C-methyltransferase / precorrin-2 dehydrogenase / sirohydrochlorin ferrochelatase: CSK29544_01251, CSK29544_01784.

## Further reactions
* Cob(II)yrinate a,c diamide => Adenosyl cobyrinate a,c diamide. 2 ATP + 2 Cob(II)yrinate a,c diamide + [Reduced NADPH---hemoprotein reductase] <=> 2 Triphosphate + 2 Adenosyl cobyrinate a,c diamide + [Oxidized NADPH---hemoprotein reductase] (R12184, EC 2.5.1.17). Catalysed by cob(I)alamin adenosyltransferase: CSK29544_02865.
* Coproporphyrin III => Fe-coproporphyrin III. Fe-coproporphyrin III + 2 H+ <=> Coproporphyrin III + Fe2+ (R11329, EC 4.99.1.9). Catalysed by protoporphyrin/coproporphyrin ferrochelatase: CSK29544_04073.
* Cob(I)yrinate a,c diamide => Adenosyl cobyrinate a,c diamide. Cob(I)yrinate a,c diamide + ATP <=> Adenosyl cobyrinate a,c diamide + Triphosphate (R05220, EC 2.5.1.17). Catalysed by cob(I)alamin adenosyltransferase: CSK29544_02865.
* Uroporphyrinogen I => Coproporphyrinogen I. Uroporphyrinogen I <=> Coproporphyrinogen I + 4 CO2 (R04972, EC 4.1.1.37). Catalysed by uroporphyrinogen decarboxylase: CSK29544_00646.
* Fe2+ => Fe3+. Oxygen + 4 Fe2+ + 4 H+ <=> 4 Fe3+ + 2 H2O (R00078, EC 1.16.3.1). Catalysed by bacterioferritin: CSK29544_01287.
* Heme => Heme O. Heme + H2O + trans,trans-Farnesyl diphosphate <=> Heme O + Diphosphate (R07411, EC 2.5.1.141). Catalysed by heme o synthase: CSK29544_04150.
* Cob(I)alamin => Cobamide coenzyme. ATP + Cob(I)alamin <=> Triphosphate + Cobamide coenzyme (R01492, EC 2.5.1.17). Catalysed by cob(I)alamin adenosyltransferase: CSK29544_02865.
* Cobinamide => Adenosyl cobinamide. ATP + Cobinamide <=> Triphosphate + Adenosyl cobinamide (R07268, EC 2.5.1.17). Catalysed by cob(I)alamin adenosyltransferase: CSK29544_02865.

## Modules complete in this genome
* Heme biosynthesis, plants and bacteria, glutamate => heme (M00121)
* Siroheme biosynthesis, glutamyl-tRNA => siroheme (M00846)
